2-Oxocarboxylic acid metabolism - Gardnerella swidsinskii
KEGG pathway gsw01210
Organism: Gardnerella swidsinskii (Prokaryotes > Bacteria > Actinomycetota > Gardnerella)
Genes are placed on KEGG's reference pathway by orthology. The organism may not use every step.
Class: Pathway map

2-Oxocarboxylic acids, also called 2-oxo acids and alpha-keto acids, are the most elementary set of metabolites that includes pyruvate (2-oxopropanoate), 2-oxobutanoate, oxaloacetate (2-oxosuccinate) and 2-oxoglutarate. This diagram illustrates the architecture of chain extension and modification reaction modules for 2-oxocarboxylic acids. The chain extension module RM001 is a tricarboxylic pathway where acetyl-CoA derived carbon is used to extend the chain length by one. The chain modification modules RM002 (including RM032) and RM033, together with a reductive amination step (RC00006 or RC00036), generate basic and branched-chain amino acids, respectively. The modification module RM030 is used in the biosynthesis of glucosinolates, a class of plant secondary metabolites, for conversion to oxime followed by addition of thio-glucose moiety. Furthermore, the chain extension from 2-oxoadipate to 2-oxosuberate is followed by coenzyme B biosynthesis in methonogenic archaea.

Reactions:
  Pyruvate => (S)-2-Acetolactate. (S)-2-Acetolactate + CO2 <=> 2 Pyruvate (R00226, EC 2.2.1.6). Catalysed by acetolactate synthase I/II/III large subunit: K9E37_01565.
  3-Methyl-2-oxobutanoic acid <=> L-Valine. L-Valine + 2-Oxoglutarate <=> 3-Methyl-2-oxobutanoic acid + L-Glutamate (R01214, EC 2.6.1.42). Catalysed by branched-chain amino acid aminotransferase: K9E37_00945.
  2-Oxobutanoate => (S)-2-Aceto-2-hydroxybutanoate. Pyruvate + 2-Oxobutanoate <=> (S)-2-Aceto-2-hydroxybutanoate + CO2 (R08648, EC 2.2.1.6). Catalysed by acetolactate synthase I/II/III large subunit: K9E37_01565.
  (S)-3-Methyl-2-oxopentanoic acid <=> L-Isoleucine. L-Isoleucine + 2-Oxoglutarate <=> (S)-3-Methyl-2-oxopentanoic acid + L-Glutamate (R02199, EC 2.6.1.42). Catalysed by branched-chain amino acid aminotransferase: K9E37_00945.
  L-Aspartate => 4-Phospho-L-aspartate. ATP + L-Aspartate <=> ADP + 4-Phospho-L-aspartate (R00480, EC 2.7.2.4). Catalysed by aspartate kinase: K9E37_03740.
  4-Phospho-L-aspartate => L-Aspartate 4-semialdehyde. L-Aspartate 4-semialdehyde + Orthophosphate + NADP+ <=> 4-Phospho-L-aspartate + NADPH + H+ (R02291, EC 1.2.1.11). Catalysed by aspartate-semialdehyde dehydrogenase: K9E37_03750.
  2-Oxoglutarate <=> L-Glutamate. L-Alanine + 2-Oxoglutarate <=> Pyruvate + L-Glutamate (R00258, EC 2.6.1.2). Catalysed by alanine-synthesizing transaminase: K9E37_02935.
  Links 2-Oxoglutarate + L-Phenylalanine and L-Glutamate + Phenylpyruvate. L-Phenylalanine + 2-Oxoglutarate <=> Phenylpyruvate + L-Glutamate (R00694, EC 2.6.1.1). Catalysed by aspartate aminotransferase: K9E37_02505.
  Links 2-Oxoglutarate + L-Tyrosine and L-Glutamate + 3-(4-Hydroxyphenyl)pyruvate. L-Tyrosine + 2-Oxoglutarate <=> 3-(4-Hydroxyphenyl)pyruvate + L-Glutamate (R00734, EC 2.6.1.1). Catalysed by aspartate aminotransferase: K9E37_02505.
  2-Oxobutanoate <=> (S)-2-Aminobutanoate. (S)-2-Aminobutanoate + 2-Oxoglutarate <=> 2-Oxobutanoate + L-Glutamate (R10991, EC 2.6.1.42). Catalysed by branched-chain amino acid aminotransferase: K9E37_00945.
  Oxaloacetate <=> L-Aspartate. L-Aspartate + 2-Oxoglutarate <=> Oxaloacetate + L-Glutamate (R00355, EC 2.6.1.1). Catalysed by aspartate aminotransferase: K9E37_02505.
  4-Methyl-2-oxopentanoate <=> L-Leucine. L-Leucine + 2-Oxoglutarate <=> 4-Methyl-2-oxopentanoate + L-Glutamate (R01090, EC 2.6.1.42). Catalysed by branched-chain amino acid aminotransferase: K9E37_00945.
  Links 2-Oxo-5-methylthiopentanoic acid and Homomethionine. 2-Oxo-5-methylthiopentanoic acid + L-Amino acid <=> Homomethionine + 2-Oxo acid (R08622, EC 2.6.1.-). Catalysed by branched-chain amino acid aminotransferase: K9E37_00945.
  Links 2-Oxo-6-methylthiohexanoic acid and Dihomomethionine. 2-Oxo-6-methylthiohexanoic acid + L-Amino acid <=> Dihomomethionine + 2-Oxo acid (R08626, EC 2.6.1.-). Catalysed by branched-chain amino acid aminotransferase: K9E37_00945.

Related pathways:
  Arginine biosynthesis; Alanine, aspartate and glutamate metabolism; Glycine, serine and threonine metabolism; Cysteine and methionine metabolism; Valine, leucine and isoleucine biosynthesis; Lysine biosynthesis; Pyruvate metabolism; Propanoate metabolism; Methane metabolism
